One subsystem of KBase model GCF_000439455.1, a genome-scale metabolic model of Spiroplasma diminutum CUAS-1: 6 reactions and 3 genes.
The model file names no subsystems; reactions are grouped by the subsystem or pathway that their identifiers have in BiGG, VMH, KEGG or MetaCyc, so a group may be only a fragment of its pathway.

1. 5,10-methylenetetrahydrofolate:NADP+ oxidoreductase, EC 1.5.1.5
   NADP + 5-10-Methylenetetrahydrofolate ⇌ NADPH + 5-10-Methenyltetrahydrofolate  (cytosol)
   Genes: SDIMI_RS00800

2. 5,10-Methenyltetrahydrofolate 5-hydrolase(decyclizing), EC 3.5.4.9
   H2O + 5-10-Methenyltetrahydrofolate ⇌ H+ + 10-Formyltetrahydrofolate  (cytosol)
   Genes: SDIMI_RS00805 or SDIMI_RS00800

3. Formate:tetrahydrofolate ligase (ADP-forming), EC 6.3.4.3
   ATP + Formate + Tetrahydrofolate ⇌ ADP + Phosphate + 10-Formyltetrahydrofolate  (cytosol)
   Genes: SDIMI_RS00805

4. 5,6,7,8-Tetrahydrofolate:NADP+ oxidoreductase, EC 1.5.1.3
   NADP + Tetrahydrofolate ⇌ NADPH + H+ + Dihydrofolate  (cytosol)
   Genes: SDIMI_RS03125

5. Dihydrofolate:NADP+ oxidoreductase, EC 1.5.1.3
   NADP + Dihydrofolate ⇌ NADPH + H+ + Folate  (cytosol)
   Genes: SDIMI_RS03125

6. 5-methyltetrahydrofolate:NADP+ oxidoreductase, EC 1.5.1.20
   NADPH + H+ + 5-10-Methylenetetrahydrofolate → NADP + 5-Methyltetrahydrofolate  (cytosol)

Genes: SDIMI_RS00800, SDIMI_RS00805, SDIMI_RS03125

Subsystem: One carbon pool by folate